One subsystem of AGORA2 Escherichia coli KTE83, a genome-scale metabolic model of Escherichia coli KTE83, version 2.01: 39 reactions and 37 genes.

1. R07384
   CMP + 2 proton + Plasmenylethanolamine ⇌ 1-Alkenyl-2-acylglycerol + CDP-ethanolamine(1-)  (cytosol)
   Genes: A1W1_RS21675 or WP_000964122.1

2. Ethanolamine ammonia-lyase, EC 4.3.1.7
   Ethanolamine → Acetaldehyde + Ammonium  (cytosol)
   Genes: (A1W1_RS08100 or WP_000769961.1) or (A1W1_RS08105 or WP_000372321.1) or (A1W1_RS15545 or WP_000423742.1)

3. Ethanolamine phosphorylase, EC 4.99.1.-
   Ethanolamine + hydrogenphosphate → (2-Aminoethyl)phosphonate + Hydrogen peroxide  (cytosol)
   Genes: A1W1_RS03250

4. glucosamine-1-phosphate N-acetyltransferase, EC 2.3.1.157
   Acetyl-CoA + D-Glucosamine 1-phosphate → N-Acetyl-D-glucosamine 1-phosphate + Coenzyme A + proton  (cytosol)
   Genes: 1182689.3.4339_5_4.peg

5. glutamine synthetase (uaaAgld), EC 6.3.1.2
   ATP + Ammonium + Undecaprenyl-diphospho-N-acetylmuramoyl-(N-acetylglucosamine)-L-alanyl-D-glutamyl-L-lysyl-D-alanyl-D-alanine → ADP + proton + hydrogenphosphate + Undecaprenyl-diphospho-N-acetylmuramoyl-(N-acetylglucosamine)-L-alanyl-D-glutaminyl-L-lysyl-D-alanyl-D-alanine  (cytosol)
   Genes: A1W1_RS00505

6. 3-hydroxybutyryl-CoA dehydrogenase, EC 1.1.1.157
   3-hydroxyadipyl-CoA + Nicotinamide adenine dinucleotide → 2 proton + Nicotinamide adenine dinucleotide - reduced + 3-Oxoadipyl-CoA  (cytosol)

7. Hexadecanoyl(palmitoyl)-glycerol-3-phosphate O-acyltransferase
   Glycerol 3-phosphate + fa6coa,Iso-C16:0 CoA Isohexadecanoyl-CoA ⇌ 1-hexadecanoyl-sn-glycerol 3-phosphate + Coenzyme A  (cytosol)
   Genes: (A1W1_RS24040 or WP_001272796.1) or (A1W1_RS04640 and A1W1_RS16040)

8. phosphoglucosamine mutase, EC 5.4.2.10
   D-Glucosamine 1-phosphate ⇌ D-Glucosamine 6-phosphate  (cytosol)
   Genes: 1182689.3.3734_3.peg

9. Stearoyl-glycerol-3-phosphate O-acyltransferase
   Glycerol 3-phosphate + Stearoyl-CoA (n-C18:0CoA) → 1-octadecanoyl-sn-glycerol 3-phosphate + Coenzyme A  (cytosol)
   Genes: (WP_001272796.1 or A1W1_RS24040) or (A1W1_RS04640 and A1W1_RS16040)

10. Tetradecanoyl-CoA(myristoyl)-glycerol-3-phosphate O-acyltransferase
   Glycerol 3-phosphate + Tetradecanoyl-CoA (n-C14:0CoA) ⇌ 1-tetradecanoyl-sn-glycerol 3-phosphate + Coenzyme A  (cytosol)
   Genes: (WP_001272796.1 or A1W1_RS24040) or (A1W1_RS04640 and A1W1_RS16040)

11. dTDP-4-amino-4,6-dideoxy-D-glucose transaminase, EC 2.6.1.59
   dTDP-4-dehydro-6-deoxy-alpha-D-glucose(2-) + L-glutamate → 2-Oxoglutarate + dTDP-4-amino-4,6-dideoxy-D-galactose  (cytosol)
   Genes: A1W1_RS00890

12. dTDP-4-amino-4,6-dideoxy-D-glucose acetyltransferase, EC 2.3.1.210
   Acetyl-CoA + dTDP-4-amino-4,6-dideoxy-D-galactose → Coenzyme A + dTDP-4-acetamido-4,6-dideoxy-D-galactose + proton  (cytosol)
   Genes: A1W1_RS00895

13. DTDP-4-Dehydrorhamnose 3, 5-Epimerase, EC 5.1.3.13
   dTDP-4-dehydro-6-deoxy-alpha-D-glucose(2-) → dTDP-4-dehydro-6-deoxy-L-mannose(2-)  (cytosol)

14. myristoyl-lipoteichoic acid synthesis (n=24), linked, N-acetylglucosamine substituted, EC 2.7.8.-
   Myristoyllipoteichoic acid (n=24), linked, unsubstituted + 24 UDP-N-acetyl-alpha-D-glucosamine(2-) ⇌ 24 proton + Myristoyllipoteichoic acid (n=24), linked, N-acetyl-D-glucosamine + 24 UDP  (cytosol)
   Genes: A1W1_RS00925

15. palmitoyl-lipoteichoic acid synthesis (n=24), linked, N-acetylglucosamine substituted, EC 2.7.8.-
   Palmitoyllipoteichoic acid (n=24), linked, unsubstituted + 24 UDP-N-acetyl-alpha-D-glucosamine(2-) ⇌ 24 proton + Palmitoyllipoteichoic acid (n=24), linked, N-acetyl-D-glucosamine + 24 UDP  (cytosol)
   Genes: A1W1_RS00925

16. stearoyl-lipoteichoic acid synthesis (n=24), linked, N-acetylglucosamine substituted, EC 2.7.8.-
   Stearoyllipoteichoic acid (n=24), linked, unsubstituted + 24 UDP-N-acetyl-alpha-D-glucosamine(2-) ⇌ 24 proton + Stearoyllipoteichoic acid (n=24), linked, N-acetyl-D-glucosamine + 24 UDP  (cytosol)
   Genes: A1W1_RS00925

17. anteisopentadecanoyl-lipoteichoic acid synthesis (n=24), linked, N-acetylglucosamine substituted, EC 2.7.8.-
   Anteisopentadecanoyllipoteichoic acid (n=24), linked, unsubstituted + 24 UDP-N-acetyl-alpha-D-glucosamine(2-) ⇌ Anteisopentadecanoyllipoteichoic acid (n=24), linked, N-acetyl-D-glucosamine + 24 proton + 24 UDP  (cytosol)
   Genes: A1W1_RS00925

18. anteisoheptadecanoyl-lipoteichoic acid synthesis (n=24), linked, N-acetylglucosamine substituted, EC 2.7.8.-
   Anteisoheptadecanoyllipoteichoic acid (n=24), linked, unsubstituted + 24 UDP-N-acetyl-alpha-D-glucosamine(2-) ⇌ Anteisoheptadecanoyllipoteichoic acid (n=24), linked, N-acetyl-D-glucosamine + 24 proton + 24 UDP  (cytosol)
   Genes: A1W1_RS00925

19. isotetradecanoyl-lipoteichoic acid synthesis (n=24), linked, N-acetylglucosamine substituted, EC 2.7.8.-
   Isotetradecanoyllipoteichoic acid (n=24), linked, unsubstituted + 24 UDP-N-acetyl-alpha-D-glucosamine(2-) ⇌ 24 proton + Isotetradecanoyllipoteichoic acid (n=24), linked, N-acetyl-D-glucosamine + 24 UDP  (cytosol)
   Genes: A1W1_RS00925

20. isopentadecanoyl-lipoteichoic acid synthesis (n=24), linked, N-acetylglucosamine substituted, EC 2.7.8.-
   Isopentadecanoyllipoteichoic acid (n=24), linked, unsubstituted + 24 UDP-N-acetyl-alpha-D-glucosamine(2-) ⇌ 24 proton + Isopentadecanoyllipoteichoic acid (n=24), linked, N-acetyl-D-glucosamine + 24 UDP  (cytosol)
   Genes: A1W1_RS00925

21. isohexadecanoyl-lipoteichoic acid synthesis (n=24), linked, N-acetylglucosamine substituted, EC 2.7.8.-
   Isohexadecanoyllipoteichoic acid (n=24), linked, unsubstituted + 24 UDP-N-acetyl-alpha-D-glucosamine(2-) ⇌ 24 proton + Isohexadecanoyllipoteichoic acid (n=24), linked, N-acetyl-D-glucosamine + 24 UDP  (cytosol)
   Genes: A1W1_RS00925

22. isoheptadecanoyl-lipoteichoic acid synthesis (n=24), linked, N-acetylglucosamine substituted, EC 2.7.8.-
   Isoheptadecanoyllipoteichoic acid (n=24), linked, unsubstituted + 24 UDP-N-acetyl-alpha-D-glucosamine(2-) ⇌ 24 proton + Isoheptadecanoyllipoteichoic acid (n=24), linked, N-acetyl-D-glucosamine + 24 UDP  (cytosol)
   Genes: A1W1_RS00925

23. UDP-N-acetylenolpyruvoylglucosamine reductase, EC 1.1.1.158
   proton + Nicotinamide adenine dinucleotide phosphate - reduced + UDP-N-acetyl-3-O-(1-carboxyvinyl)-D-glucosamine → Nicotinamide adenine dinucleotide phosphate + UDP-N-acetylmuramate  (cytosol)
   Genes: WP_001016652.1 or A1W1_RS24400

24. UDP-N-acetylmuramoyl-L-alanine synthetase, EC 6.3.2.8
   L-alanine + ATP + UDP-N-acetylmuramate → ADP + proton + hydrogenphosphate + UDP-N-acetylmuramoyl-L-alanine  (cytosol)
   Genes: A1W1_RS21655 or (WP_000919226.1 or WP_000044833.1)

25. UDP-N-acetylmuramoyl-L-alanyl-D-glutamate synthetase, EC 6.3.2.9
   ATP + D-Glutamate + UDP-N-acetylmuramoyl-L-alanine → ADP + proton + hydrogenphosphate + UDP-N-acetylmuramoyl-L-alanyl-D-glutamate  (cytosol)
   Genes: A1W1_RS21670

26. UDP-N-acetylmuramoyl-L-alanyl-D-glutamate:L-lysine ligase
   ATP + L-lysine + UDP-N-acetylmuramoyl-L-alanyl-D-glutamate ⇌ ADP + proton + hydrogenphosphate + UDP-N-acetylmuramoyl-L-alanyl-alpha-D-glutamyl-L-lysine  (cytosol)
   Genes: A1W1_RS05795 or WP_000192751.1

27. UDP-N-acetylmuramoyl-L-alanyl-D-glutamyl-meso-2,6-diaminopimelate synthetase, EC 6.3.2.13
   meso-2,6-Diaminoheptanedioate + ATP + UDP-N-acetylmuramoyl-L-alanyl-D-glutamate → ADP + proton + hydrogenphosphate + UDP-N-acetylmuramoyl-L-alanyl-D-gamma-glutamyl-meso-2,6-diaminopimelate  (cytosol)
   Genes: A1W1_RS21685

28. UDP-N-acetylmuramoyl-L-alanyl-D-glutamyl-meso-2,6-diaminopimeloyl-D-alanyl-D-alanine synthetase, EC 6.3.2.15
   D-Alanyl-D-alanine + ATP + UDP-N-acetylmuramoyl-L-alanyl-D-gamma-glutamyl-meso-2,6-diaminopimelate → ADP + proton + hydrogenphosphate + UDP-N-acetylmuramoyl-L-alanyl-D-glutamyl-meso-2,6-diaminopimeloyl-D-alanyl-D-alanine  (cytosol)

29. phospho-N-acetylmuramoyl-pentapeptide-transferase (meso-2,6-diaminopimelate), EC 2.7.8.13
   Undecaprenyl phosphate + UDP-N-acetylmuramoyl-L-alanyl-D-glutamyl-meso-2,6-diaminopimeloyl-D-alanyl-D-alanine → Undecaprenyl-diphospho-N-acetylmuramoyl-L-alanyl-D-glutamyl-meso-2,6-diaminopimeloyl-D-alanyl-D-alanine + UMP  (cytosol)
   Genes: WP_000964122.1 or A1W1_RS21675

30. UDP-N-acetylglucosamine-N-acetylmuramyl-(pentapeptide)pyrophosphoryl-undecaprenol N-acetylglucosamine transferase, EC 2.4.1.227
   UDP-N-acetyl-alpha-D-glucosamine(2-) + Undecaprenyl-diphospho-N-acetylmuramoyl-L-alanyl-D-glutamyl-meso-2,6-diaminopimeloyl-D-alanyl-D-alanine → proton + Undecaprenyl-diphospho-N-acetylmuramoyl-(N-acetylglucosamine)-L-ala-D-glu-meso-2,6-diaminopimeloyl-D-ala-D-ala + UDP  (cytosol)
   Genes: WP_000016559.1 or A1W1_RS21660

31. glutamine synthetase (uaagmda), EC 6.3.1.2
   ATP + Ammonium + Undecaprenyl-diphospho-N-acetylmuramoyl-(N-acetylglucosamine)-L-ala-D-glu-meso-2,6-diaminopimeloyl-D-ala-D-ala → ADP + proton + hydrogenphosphate + Undecaprenyl-diphospho-N-acetylmuramoyl-(N-acetylglucosamine)-L-alanyl-D-glutaminyl-meso-2,6-diaminopimeloyl-D-alanyl-D-alanine  (cytosol)
   Genes: A1W1_RS00505

32. Peptidoglycan subunit synthesis
   Peptidoglycan polymer (n-1 subunits) + proton + Undecaprenyl-diphospho-N-acetylmuramoyl-(N-acetylglucosamine)-L-ala-D-glu-meso-2,6-diaminopimeloyl-D-ala-D-ala → Peptidoglycan polymer (n subunits) + Carbon dioxide + Undecaprenyl diphosphate  (cytosol)
   Genes: A1W1_RS21375 or A1W1_RS03140

33. undecaprenyl-diphosphatase, EC 3.6.1.27
   Water + Undecaprenyl diphosphate → proton + hydrogenphosphate + Undecaprenyl phosphate  (cytosol)
   Genes: WP_001309379.1 or WP_001305111.1 or A1W1_RS04650

34. UDP-N-acetylglucosamine:undecaprenylphosphate N-acetylglucosamine -1-phosphate transferase, EC 2.7.8.33
   UDP-N-acetyl-alpha-D-glucosamine(2-) + Undecaprenyl phosphate → UMP + Undecaprenyl diphospho N-acetyl-glucosamine  (cytosol)
   Genes: A1W1_RS00925

35. phospho-N-acetylmuramoyl-pentapeptide-transferase (gamma-glutamate), EC 2.7.8.13
   UDP-N-acetylmuramoyl-L-alanyl-gamma-D-glutamyl-L-lysyl-D-alanyl-D-alanine + Undecaprenyl phosphate → Undecaprenyl-diphospho-N-acetylmuramoyl-L-alanyl-gamma-D-glutamyl-L-lysyl-D-alanyl-D-alanine + UMP  (cytosol)
   Genes: A1W1_RS21675 or WP_000964122.1

36. UDP-N-acetylglucosamine-N-acetylmuramyl-(pentapeptide)pyrophosphoryl-undecaprenol N-acetylglucosamine transferase, EC 2.4.1.227
   Undecaprenyl-diphospho-N-acetylmuramoyl-L-alanyl-gamma-D-glutamyl-L-lysyl-D-alanyl-D-alanine + UDP-N-acetyl-alpha-D-glucosamine(2-) → proton + Undecaprenyl-diphospho-N-acetylmuramoyl-(N-acetylglucosamine)-L-alanyl-gamma-D-glutamyl-L-lysyl-D-alanyl-D-alanine + UDP  (cytosol)
   Genes: A1W1_RS21660 or WP_000016559.1

37. glutamine synthetase (uaaGgla), EC 6.3.1.2
   ATP + Ammonium + Undecaprenyl-diphospho-N-acetylmuramoyl-(N-acetylglucosamine)-L-alanyl-gamma-D-glutamyl-L-lysyl-D-alanyl-D-alanine → ADP + proton + hydrogenphosphate + Undecaprenyl-diphospho-N-acetylmuramoyl-(N-acetylglucosamine)-L-alanyl-D-isoglutaminyl-L-lysyl-D-alanyl-D-alanine  (cytosol)
   Genes: A1W1_RS00505

38. Undecaprenyl diphosphate synthase, EC 2.5.1.31
   Farnesyl diphosphate + 8 Isopentenyl diphosphate → 8 Diphosphate + Undecaprenyl diphosphate  (cytosol)
   Genes: A1W1_RS21260

39. URFGTT, EC 2.1.1.-
   2-Octaprenyl-6-methoxy-1,4-benzoquinone + S-Adenosyl-L-methionine → 2-Octaprenyl-3-methyl-6-methoxy-1,4-benzoquinone + S-Adenosyl-L-homocysteine + proton  (cytosol)
   Genes: 1182689.3.4432_13.peg

Genes: A1W1_RS00925, A1W1_RS05795, WP_000192751.1, A1W1_RS21675, WP_000964122.1, A1W1_RS08100, WP_000769961.1, A1W1_RS08105, WP_000372321.1, A1W1_RS15545, WP_000423742.1, A1W1_RS03250, 1182689.3.4339_5_4.peg, A1W1_RS00505, A1W1_RS24040, WP_001272796.1, A1W1_RS04640, A1W1_RS16040, A1W1_RS21375, A1W1_RS03140, 1182689.3.3734_3.peg, A1W1_RS00895, A1W1_RS00890, A1W1_RS21685, A1W1_RS21660, WP_000016559.1, A1W1_RS21670, A1W1_RS21655, WP_000919226.1, WP_000044833.1, WP_001016652.1, A1W1_RS24400, WP_001309379.1, WP_001305111.1, A1W1_RS04650, A1W1_RS21260, 1182689.3.4432_13.peg

Subsystem: Cell wall biosynthesis